Porphyrin and chlorophyll metabolism in Helicobacter pylori
Subsystem of 210.7960 (emmamglass/ProbioticsAndWomensHealth), a genome-scale metabolic model of Helicobacter pylori. It holds 14 reactions and 16 genes.
The model file names no subsystems; reactions are grouped by the subsystem or pathway that their identifiers have in BiGG, VMH, KEGG or MetaCyc, so a group may be only a fragment of its pathway.
Gene identifiers with a prefix, such as saci:Sinac_7157, appear to be sequence matches in KEGG and can belong to other species.

1. Ferroxidase, Iron Ii:Oxygen Oxidoreductase (rxn31826_c), EC 1.16.3.1
   4 Fe2+ + O2 + 4 H+ <-> 4 fe3 + 2 H2O  (cytosol)
   Genes: saci:Sinac_7157

2. S-Adenosyl-L-Methionine:Cobalt-Precorrin-5B (C1)-Methyltransferase (rxn07587_c), EC 2.1.1.195
   Cobalt-precorrin 5B + S-Adenosyl-L-methionine <-> Cobalt-precorrin 6 + S-Adenosyl-homocysteine + H+  (cytosol)
   Genes: fpa:FPR_29210 or fpra:CG447_11805 or pth:PTH_0951

3. Anaerobic Cobalt Chelatase (rxn37661_c), EC 4.99.1.3
   Co2+ + Sirohydrochlorin <-> Cobalt-precorrin 2 + 2 H+  (cytosol)
   Genes: kal:KALB_1452

4. FCLT (rxn30378_c), EC 4.99.1.1
   Protoporphyrin + Fe2+ <-> Heme + 2 H+  (cytosol)
   Genes: hpq:hp2017_1031

5. Magnesium-protoporphyrin IX chelatase (rxn38539_c), EC 6.6.1.1
   Mg + H2O + ATP + Protoporphyrin <-> Mg-protoporphyrin IX + ADP + Phosphate + 3 H+  (cytosol)
   Genes: abri:DFR85_08545

6. CobT (rxn38087_c), EC 2.4.2.21
   Dimethylbenzimidazole + Nicotinate ribonucleotide <-> Niacin + alpha-Ribazole 5'-phosphate + H+  (cytosol)
   Genes: bpsa:BBU_1201

7. (S)-4-Amino-5-oxopentanoate 4,5-aminomutase (rxn38136_c), EC 5.4.3.8
   L-Glutamate1-semialdehyde <-> 5-Aminolevulinate  (cytosol)
   Genes: hpi:hp908_0321

8. 5-Aminolevulinate hydro-lyase(adding 5-aminolevulinate and (rxn28081_c), EC 4.2.1.24
   2 5-Aminolevulinate -> Porphobilinogen + 2 H2O + H+  (cytosol)
   Genes: hep:HPPN120_00835

9. (4-[2-carboxyethyl]-3-[carboxymethyl]pyrrol-2-yl)methyltransferase (hydrolysing) (rxn30743_c), EC 2.5.1.61, 4.3.1.8
   H2O + 4 Porphobilinogen -> 4 NH3 + Hydroxymethylbilane  (cytosol)
   Genes: heg:HPGAM_01355

10. Hydroxymethylbilane hydro-lyase(cyclizing) (rxn31104_c), EC 4.2.1.75
   Hydroxymethylbilane <-> UroporphyrinogenIII + H2O  (cytosol)
   Genes: hca:HPPC18_06085

11. Uroporphyrinogen Iii Decarboxylase (rxn27432_c), EC 4.1.1.37
   4 H+ + UroporphyrinogenIII -> 4 CO2 + CoproporphyrinogenIII  (cytosol)
   Genes: hpi:hp908_0615

12. Coproporphyrinogen-Iii:S-Adenosyl-L-Methionine Oxidoreductase(Decarboxylating) (rxn32318_c), EC 1.3.98.3, 1.3.99.22
   CoproporphyrinogenIII + 2 S-Adenosyl-L-methionine <-> 2 L-Methionine + ProtoporphyrinogenIX + 2 5'-Deoxyadenosine + 2 CO2  (cytosol)
   Genes: hpj:jhp_0610 or heb:U063_0121

13. RXN-10642 (rxn35415_c), EC 4.1.1.37
   UroporphyrinogenI + 4 H+ -> CoproporphyrinogenI + 4 CO2  (cytosol)
   Genes: hpi:hp908_0615

14. Atp-Dependent Ferredoxin:Protochlorophyllide-A 7,8-Oxidoreductase (rxn04160_c), EC 1.18.-.-, 1.3.7.7
   Protochlorophyllide + H2O + ATP + H+ <-> Chlorophyllide + ADP + Phosphate  (cytosol)
   Genes: bro:BRAD285_5759

Genes: saci:Sinac_7157, fpa:FPR_29210, fpra:CG447_11805, pth:PTH_0951, hpj:jhp_0610, heb:U063_0121, hep:HPPN120_00835, kal:KALB_1452, hpq:hp2017_1031, hca:HPPC18_06085, abri:DFR85_08545, bpsa:BBU_1201, hpi:hp908_0321, hpi:hp908_0615, heg:HPGAM_01355, bro:BRAD285_5759